Methionine and cysteine metabolism in Clostridioides difficile CIP 107932
Subsystem of AGORA2 Clostridioides difficile CIP 107932, a genome-scale metabolic model of Clostridioides difficile CIP 107932, version 2.01. It holds 22 reactions and 32 genes.

1. 3-Sulfinoalanine:NAD+ Oxidoreductase
   3-Sulfino-L-alanine + H2O + NAD+ <=> 3-Sulfinopyruvate + NADH + Ammonium  (cytosol)
   Genes: EAA_RS0202310

2. Adenosylhomocysteinase, EC 3.3.1.1
   S-Adenosyl-L-homocysteine + H2O <=> Adenosine + L-homocysteine  (cytosol)
   Genes: WP_009889225.1 or EAA_RS0206890
   MetaNetX MNXR578

3. O-Acetyl-L-homoserine acetate-lyase, EC 2.5.1.49
   O-Acetyl-L-homoserine + Reduced thioredoxin + thiosulfate(2-) <=> Acetate + H+ + L-homocysteine + Sulfite + Oxidized thioredoxin  (cytosol)
   Genes: EAA_RS0209335
   MetaNetX MNXR93985

4. cysteine synthase (Thiosulfate), EC 2.5.1.47
   O-Acetyl-L-serine + Reduced thioredoxin + thiosulfate(2-) <=> Acetate + L-cysteine + H+ + Sulfite + Oxidized thioredoxin  (cytosol)
   Genes: cysK or EAA_RS0208520 or EAA_RS0208155 or KNZ77_RS08190
   MetaNetX MNXR82091

5. Cysteine Desulfhydrase, EC 4.4.1.1
   L-cysteine + H2O => Hydrogen sulfide + Ammonium + Pyruvate  (cytosol)
   Genes: EAA_RS0213710 or EAA_RS0213515 or WP_009890930.1 or EAA_RS0209645 or WP_032508336.1
   MetaNetX MNXR82085

6. cysteine synthase, EC 2.5.1.47
   O-Acetyl-L-serine + Hydrogen sulfide => Acetate + L-cysteine + H+  (cytosol)
   Genes: 499176.4.1181_5.peg
   MetaNetX MNXR30965

7. O-succinylhomoserine lyase (H2S), irreversible, EC 4.2.99.9
   Hydrogen sulfide + O-Succinyl-L-homoserine => H+ + L-homocysteine + Succinate  (cytosol)
   Genes: EAA_RS0209335
   MetaNetX MNXR32404

8. Cystathionine Beta-Synthase, EC 4.2.1.22
   L-homocysteine + L-serine => L-cystathionine + H2O  (cytosol)
   Genes: 499176.4.1181_5.peg
   Rhea 10115; KEGG R01290; MetaNetX MNXR97019

9. Methionine Synthase, EC 2.1.1.13
   5-Methyltetrahydrofolate + L-homocysteine => H+ + L-methionine + 5,6,7,8-Tetrahydrofolate  (cytosol)
   Genes: 499176.4.1324.peg or 499176.4.3257.peg
   Rhea 11175; KEGG R00946; MetaNetX MNXR101481

10. Methionine Adenosyltransferase, EC 2.5.1.6
   ATP + H2O + L-methionine => S-Adenosyl-L-methionine + phosphate + Diphosphate  (cytosol)
   Genes: EAA_RS0200890
   Rhea 21083; KEGG R00177; MetaNetX MNXR101407

11. S-adenosyl-L-methionine:S-adenosyl-L-methionine 3-amino-3-carboxypropyltransferase
   3 S-Adenosyl-L-methionine <=> 3 5-Methylthioadenosine + 4 H+ + Nicotianamine  (cytosol)
   Genes: EAA_RS0208155 or EAA_RS0208520 or cysK or KNZ77_RS08190

12. methionine g lyase, EC 4.4.1.11
   H2O + L-methionine => 2-Oxobutanoate + Methanethiol + Ammonium  (cytosol)
   MetaNetX MNXR83302

13. L-methionine-S-oxide reductase, reversible, EC 1.8.4.13, 1.8.4.14
   L-Methionine Sulfoxide + Reduced thioredoxin <=> H2O + L-methionine + Oxidized thioredoxin  (cytosol)
   Genes: EAA_RS0210870
   MetaNetX MNXR83306

14. 3-sulfolactate bisulfite-lyase
   3-Sulfolactate <=> H+ + Pyruvate + Sulfite  (cytosol)
   Genes: KNZ77_RS05530 or EAA_RS0205345

15. 3-Mercaptopyruvate:Cyanide Sulfurtransferase, EC 2.8.1.2
   3-mercaptopyruvate + Sulfite => Pyruvate + thiosulfate(2-)  (cytosol)
   Genes: EAA_RS0201765
   Rhea 21743; KEGG R03105

16. S-adenosylhomocysteine nucleosidase reversible, EC 3.2.2.9
   S-Adenosyl-L-homocysteine + H2O <=> Adenine + S-Ribosyl-L-homocysteine  (cytosol)
   Genes: (EAA_RS0213070 or EAA_RS0212895) and (EAA_RS0212895 or EAA_RS0213070)
   MetaNetX MNXR579

17. S-ribosylhomocysteine cleavage enzyme, EC 4.4.1.21
   S-Ribosyl-L-homocysteine => 4,5-dihydroxy-2,3-pentanedione + L-homocysteine  (cytosol)
   Genes: KNZ77_RS18130 or EAA_RS0217960
   MetaNetX MNXR4623

18. homoserine O-trans-acetylase, EC 2.3.1.31
   Acetyl-CoA + L-homoserine <=> O-Acetyl-L-homoserine + CoA  (cytosol)
   Genes: 499176.4.1421.peg
   MetaNetX MNXR3046

19. 3-Mercaptolactate:NAD+ Oxidoreductase, EC 1.1.1.27
   3-Mercaptolactate + NAD+ <=> H+ + 3-mercaptopyruvate + NADH  (cytosol)
   Genes: EAA_RS0210860 or WP_009890325.1
   MetaNetX MNXR69411

20. 3-Mercaptopyruvate Sulfurtransferase, EC 2.8.1.2
   hydrogen cyanide + 3-mercaptopyruvate => H+ + Pyruvate + thiocyanate  (cytosol)
   Genes: EAA_RS0201765
   KEGG R03106; MetaNetX MNXR101422

21. Serine acetyltransferase (EC 2.3.1.30)
   Acetyl-CoA + L-serine => O-Acetyl-L-serine + CoA  (cytosol)
   Genes: 499176.4.1182_1.peg or 499176.4.2861_3.peg
   MetaNetX MNXR4808

22. L-Serine Ammonia-Lyase Ec:4.3.1.17
   L-serine => Ammonium + Pyruvate  (cytosol)
   Genes: KNZ77_RS16015 or (EAA_RS0216185 and EAA_RS0216185)
   MetaNetX MNXR84190

Genes: EAA_RS0202310, WP_009889225.1, EAA_RS0206890, EAA_RS0213070, EAA_RS0212895, EAA_RS0209335, EAA_RS0208155, EAA_RS0208520, cysK, KNZ77_RS08190, EAA_RS0213710, EAA_RS0213515, WP_009890930.1, EAA_RS0209645, WP_032508336.1, 499176.4.1181_5.peg, EAA_RS0201765, 499176.4.1421.peg, EAA_RS0210860, WP_009890325.1, EAA_RS0200890, 499176.4.1324.peg, 499176.4.3257.peg, EAA_RS0210870, KNZ77_RS18130, EAA_RS0217960, 499176.4.1182_1.peg, 499176.4.2861_3.peg, KNZ77_RS05530, EAA_RS0205345, KNZ77_RS16015, EAA_RS0216185